Lipopolysaccharide biosynthesis in Zymomonas mobilis subsp. pomaceae (strain ATCC 29192 / JCM 10191 / NBRC 13757 / NCIMB 11200 / NRRL B-4491)
Subsystem of Path2Models BMID000000141356, a genome-scale metabolic model of Zymomonas mobilis subsp. pomaceae (strain ATCC 29192 / JCM 10191 / NBRC 13757 / NCIMB 11200 / NRRL B-4491). It holds 2 reactions and 2 genes.
The model assigns no subsystems; reactions are grouped by the KEGG pathway of their KEGG reaction, so a group may be only a fragment of its pathway. Arrows are two-way because the pipeline did not curate directions.

- H(+) + diphosphate(3-) + CMP-3-deoxy-D-manno-octulosonate ⇌ CTP(3-) + 3-deoxy-D-manno-octulosonate in the intracellular. CTP:3-deoxy-D-manno-octulosonate cytidylyltransferase (EC 2.7.7.38), encoded by Zymop_1606.
- D-arabinose 5-phosphate + H2O + phosphoenolpyruvate ⇌ 8-phosphonato-3-deoxy-D-manno-oct-2-ulosonate(3-) + phosphate in the intracellular. phosphoenolpyruvate:D-arabinose-5-phosphate C-(1-carboxyvinyl)transferase (phosphate-hydrolysing, 2-carboxy-2-oxoethyl-forming) (EC 2.5.1.55, 4.1.2.16), encoded by Zymop_1607.

Genes: Zymop_1606, Zymop_1607